Pathway: Metabolic pathways - Cytobacillus firmus (part 9 of 9)
KEGG pathway cfir01100
Organism: Cytobacillus firmus (Prokaryotes > Bacteria > Bacilli > Cytobacillus)
Genes are placed on KEGG's reference pathway by orthology. The organism may not use every step.

[Further reactions]
* Butanoic acid <=> Butanoyl-CoA. Butanoyl-CoA + Acetate <=> Butanoic acid + Acetyl-CoA (R01179, EC 2.8.3.8). Catalysed by acetate CoA/acetoacetate CoA-transferase alpha subunit: NAF01_16830; acetate CoA/acetoacetate CoA-transferase beta subunit: NAF01_16825, NAF01_23110.
* (R)-S-Lactoylglutathione <=> (R)-Lactate. (R)-S-Lactoylglutathione + H2O <=> Glutathione + (R)-Lactate (R01736, EC 3.1.2.6). Catalysed by hydroxyacylglutathione hydrolase: NAF01_18505.
* 2-Keto-D-gluconic acid <=> D-Gluconic acid. D-Gluconic acid + FAD <=> 2-Keto-D-gluconic acid + FADH2 (R01741, EC 1.1.99.3). Catalysed by gluconate 2-dehydrogenase alpha chain: NAF01_05115; gluconate 2-dehydrogenase gamma chain: NAF01_05120.
* O-Acetyl-L-homoserine <=> L-Homoserine. Acetyl-CoA + L-Homoserine <=> CoA + O-Acetyl-L-homoserine (R01776, EC 2.3.1.31). Catalysed by homoserine O-succinyltransferase/O-acetyltransferase: metA.
* O-Acetyl-L-homoserine <=> L-Homocysteine. O-Acetyl-L-homoserine + Thiosulfate + Thioredoxin + H+ <=> L-Homocysteine + Sulfite + Thioredoxin disulfide + Acetate (R02026). Catalysed by cystathionine gamma-synthase: NAF01_11755; O-acetylhomoserine (thiol)-lyase: NAF01_21575.
* Imidazole-4-acetaldehyde <=> Imidazole-4-acetate. Imidazole-4-acetaldehyde + NAD+ + H2O <=> Imidazole-4-acetate + NADH + H+ (R04065, EC 1.2.1.3). Catalysed by aldehyde dehydrogenase (NAD+): NAF01_11550, NAF01_12425, NAF01_21970.
* N-Methylhistamine <=> Methylimidazole acetaldehyde. N-Methylhistamine + H2O + Oxygen <=> Methylimidazole acetaldehyde + Ammonia + Hydrogen peroxide (R04674, EC 1.4.3.4). Catalysed by monoamine oxidase: NAF01_15125.
* D-Mannitol 1-phosphate <=> D-Fructose 6-phosphate. D-Mannitol 1-phosphate + NAD+ <=> D-Fructose 6-phosphate + NADH + H+ (R00758, EC 1.1.1.17). Catalysed by mannitol-1-phosphate 5-dehydrogenase: NAF01_13490.
* (S)-Lactaldehyde <=> Methylglyoxal. (S)-Lactaldehyde + NADP+ <=> Methylglyoxal + NADPH + H+ (R02260, EC 1.1.1.283). Catalysed by methylglyoxal/glyoxal reductase: NAF01_02485, NAF01_06165, NAF01_11810.
* Nicotinamide-beta-riboside <=> Nicotinamide. Nicotinamide-beta-riboside + Orthophosphate <=> Nicotinamide + alpha-D-Ribose 1-phosphate (R02294, EC 2.4.2.1). Catalysed by purine-nucleoside phosphorylase: NAF01_17940; purine-nucleoside phosphorylase: deoD.
* Nicotinamide-beta-riboside <=> Nicotinamide D-ribonucleotide. Nicotinamide D-ribonucleotide + H2O <=> Nicotinamide-beta-riboside + Orthophosphate (R02323, EC 3.1.3.5). Catalysed by 5'-nucleotidase: NAF01_02685; 2',3'-cyclic-nucleotide 2'-phosphodiesterase / 3'-nucleotidase / 5'-nucleotidase: NAF01_04870, NAF01_22975.
* Nicotinamide D-ribonucleotide <=> NAD+. ATP + Nicotinamide D-ribonucleotide <=> Diphosphate + NAD+ (R00137, EC 2.7.7.18). Catalysed by nicotinate-nucleotide adenylyltransferase: NAF01_18975.
* Deoxycytidine <=> Deoxyuridine. Deoxycytidine + H2O <=> Deoxyuridine + Ammonia (R02485, EC 3.5.4.5). Catalysed by cytidine deaminase: NAF01_03290, NAF01_18795.
* Deoxyuridine <=> dUMP. ATP + Deoxyuridine <=> ADP + dUMP (R02099, EC 2.7.1.21). Catalysed by thymidine kinase: NAF01_23940.
* Deoxyuridine <=> dUMP. dUMP + H2O <=> Deoxyuridine + Orthophosphate (R02102, EC 3.1.3.5). Catalysed by 5'-nucleotidase: NAF01_02685; 2',3'-cyclic-nucleotide 2'-phosphodiesterase / 3'-nucleotidase / 5'-nucleotidase: NAF01_04870, NAF01_22975.
* Deoxyuridine <=> Uracil. Deoxyuridine + Orthophosphate <=> Uracil + 2-Deoxy-D-ribose 1-phosphate (R02484, EC 2.4.2.2, 2.4.2.1). Catalysed by pyrimidine-nucleoside phosphorylase: NAF01_17935; purine-nucleoside phosphorylase: NAF01_17940; purine-nucleoside phosphorylase: deoD.
* (R)-S-Lactoylglutathione <=> Methylglyoxal. (R)-S-Lactoylglutathione <=> Glutathione + Methylglyoxal (R02530, EC 4.4.1.5). Catalysed by lactoylglutathione lyase: NAF01_01280, NAF01_02725, NAF01_05445, NAF01_13555.
* Mannitol <=> D-Mannitol 1-phosphate. Protein N(pi)-phospho-L-histidine + Mannitol <=> Protein histidine + D-Mannitol 1-phosphate (R02704, EC 2.7.1.197). Catalysed by mannitol PTS system EIICBA or EIICB component: NAF01_13500.
* beta-D-Fructose 6-phosphate <=> alpha-D-Glucose 6-phosphate. alpha-D-Glucose 6-phosphate <=> beta-D-Fructose 6-phosphate (R02740, EC 5.3.1.9). Catalysed by glucose-6-phosphate isomerase: NAF01_21070.
* 2-Deoxy-D-ribose 1-phosphate <=> 2-Deoxy-D-ribose 5-phosphate (R02749, EC 5.4.2.7). Catalysed by phosphopentomutase: deoB, NAF01_23470.
* 2-Deoxy-D-ribose 5-phosphate <=> D-Glyceraldehyde 3-phosphate. 2-Deoxy-D-ribose 5-phosphate <=> D-Glyceraldehyde 3-phosphate + Acetaldehyde (R01066, EC 4.1.2.4). Catalysed by deoxyribose-phosphate aldolase: deoC (NAF01_18860).
* 3-Oxoacyl-[acyl-carrier protein] <=> (3R)-3-Hydroxyacyl-[acyl-carrier protein]. (3R)-3-Hydroxyacyl-[acyl-carrier protein] + NADP+ <=> 3-Oxoacyl-[acyl-carrier protein] + NADPH + H+ (R02767, EC 1.1.1.100). Catalysed by 3-oxoacyl-[acyl-carrier protein] reductase: fabG, NAF01_09550, NAF01_10510, NAF01_12060, NAF01_12755, NAF01_16645, NAF01_23060.
* (3R)-3-Hydroxyacyl-[acyl-carrier protein] <=> trans-2,3-Dehydroacyl-[acyl-carrier protein]. (3R)-3-Hydroxyacyl-[acyl-carrier protein] <=> trans-2,3-Dehydroacyl-[acyl-carrier protein] + H2O (R10208, EC 4.2.1.59). Catalysed by 3-hydroxyacyl-[acyl-carrier-protein] dehydratase: fabZ.
* UDP-N-acetylmuramoyl-L-alanine <=> UDP-N-acetylmuramoyl-L-alanyl-D-glutamate. ATP + UDP-N-acetylmuramoyl-L-alanine + D-Glutamate <=> ADP + Orthophosphate + UDP-N-acetylmuramoyl-L-alanyl-D-glutamate (R02783, EC 6.3.2.9). Catalysed by UDP-N-acetylmuramoylalanine--D-glutamate ligase: murD (NAF01_08700).
* UDP-N-acetylmuramoyl-L-alanyl-gamma-D-glutamyl-L-lysine <=> UDPMurNAc(oyl-L-Ala-D-gamma-Glu-L-Lys-D-Ala-D-Ala). ATP + UDP-N-acetylmuramoyl-L-alanyl-gamma-D-glutamyl-L-lysine + D-Alanyl-D-alanine <=> ADP + Orthophosphate + UDPMurNAc(oyl-L-Ala-D-gamma-Glu-L-Lys-D-Ala-D-Ala) (R04573, EC 6.3.2.10). Catalysed by UDP-N-acetylmuramoyl-tripeptide--D-alanyl-D-alanine ligase: NAF01_01305.
* UDPMurNAc(oyl-L-Ala-D-gamma-Glu-L-Lys-D-Ala-D-Ala) <=> MurAc(oyl-L-Ala-D-gamma-Glu-L-Lys-D-Ala-D-Ala)-diphospho-undecaprenol. UDPMurNAc(oyl-L-Ala-D-gamma-Glu-L-Lys-D-Ala-D-Ala) + di-trans,poly-cis-Undecaprenyl phosphate <=> UMP + MurAc(oyl-L-Ala-D-gamma-Glu-L-Lys-D-Ala-D-Ala)-diphospho-undecaprenol (R05629, EC 2.7.8.13). Catalysed by phospho-N-acetylmuramoyl-pentapeptide-transferase: mraY.
* MurAc(oyl-L-Ala-D-gamma-Glu-L-Lys-D-Ala-D-Ala)-diphospho-undecaprenol <=> Undecaprenyl-diphospho-N-acetylmuramoyl-(N-acetylglucosamine)-L-alanyl-gamma-D-glutamyl-L-lysyl-D-alanyl-D-alanine. MurAc(oyl-L-Ala-D-gamma-Glu-L-Lys-D-Ala-D-Ala)-diphospho-undecaprenol + UDP-N-acetyl-alpha-D-glucosamine <=> Undecaprenyl-diphospho-N-acetylmuramoyl-(N-acetylglucosamine)-L-alanyl-gamma-D-glutamyl-L-lysyl-D-alanyl-D-alanine + UDP (R05662, EC 2.4.1.227). Catalysed by UDP-N-acetylglucosamine--N-acetylmuramyl-(pentapeptide) pyrophosphoryl-undecaprenol N-acetylglucosamine transferase: murG.
* XTP <=> Xanthosine 5'-phosphate. XTP + H2O <=> Xanthosine 5'-phosphate + Diphosphate (R02720, EC 3.6.1.66). Catalysed by XTP/dITP diphosphohydrolase: NAF01_19650.
* 5-Hydroxyindoleacetaldehyde <=> Serotonin. Serotonin + H2O + Oxygen <=> 5-Hydroxyindoleacetaldehyde + Ammonia + Hydrogen peroxide (R02908, EC 1.4.3.4). Catalysed by monoamine oxidase: NAF01_15125.
* Pantetheine <=> Pantetheine 4'-phosphate. ATP + Pantetheine <=> ADP + Pantetheine 4'-phosphate (R02971, EC 2.7.1.33). Catalysed by type III pantothenate kinase: NAF01_00415; type II pantothenate kinase: coaW.
* 3-Mercaptolactate <=> Mercaptopyruvate. 3-Mercaptolactate + NAD+ <=> Mercaptopyruvate + NADH + H+ (R03104, EC 1.1.1.27). Catalysed by L-lactate dehydrogenase: NAF01_18560, NAF01_24535.
* UDP-N-acetylmuramoyl-L-alanine <=> UDP-N-acetylmuramate. ATP + UDP-N-acetylmuramate + L-Alanine <=> ADP + Orthophosphate + UDP-N-acetylmuramoyl-L-alanine (R03193, EC 6.3.2.8). Catalysed by UDP-N-acetylmuramate--alanine ligase: murC (NAF01_20260).
* O-Acetyl-L-homoserine <=> L-Cystathionine. O-Acetyl-L-homoserine + L-Cysteine <=> L-Cystathionine + Acetate (R03217, EC 2.5.1.48). Catalysed by cystathionine gamma-synthase: NAF01_11755.
* 4-Trimethylammoniobutanal <=> 4-Trimethylammoniobutanoate. 4-Trimethylammoniobutanal + NAD+ + H2O <=> 4-Trimethylammoniobutanoate + NADH + H+ (R03283, EC 1.2.1.3). Catalysed by aldehyde dehydrogenase (NAD+): NAF01_11550, NAF01_12425, NAF01_21970.
* 2',3'-Cyclic AMP <=> 3'-AMP. 2',3'-Cyclic AMP + H2O <=> 3'-AMP (R03537, EC 3.1.4.16). Catalysed by 2',3'-cyclic-nucleotide 2'-phosphodiesterase / 3'-nucleotidase: NAF01_08020, NAF01_11985; 2',3'-cyclic-nucleotide 2'-phosphodiesterase / 3'-nucleotidase / 5'-nucleotidase: NAF01_04870, NAF01_22975; 2',3'-cyclic-nucleotide 2'-phosphodiesterase: NAF01_09590.
* 3'-AMP <=> Adenosine. 3'-AMP + H2O <=> Adenosine + Orthophosphate (R01562, EC 3.1.3.6). Catalysed by 2',3'-cyclic-nucleotide 2'-phosphodiesterase / 3'-nucleotidase: NAF01_08020, NAF01_11985; 2',3'-cyclic-nucleotide 2'-phosphodiesterase / 3'-nucleotidase / 5'-nucleotidase: NAF01_04870, NAF01_22975.
* 2',3'-Cyclic UMP <=> 3'-UMP. 2',3'-Cyclic UMP + H2O <=> 3'-UMP (R03538, EC 3.1.4.16). Catalysed by 2',3'-cyclic-nucleotide 2'-phosphodiesterase / 3'-nucleotidase: NAF01_08020, NAF01_11985; 2',3'-cyclic-nucleotide 2'-phosphodiesterase / 3'-nucleotidase / 5'-nucleotidase: NAF01_04870, NAF01_22975; 2',3'-cyclic-nucleotide 2'-phosphodiesterase: NAF01_09590.
* 3'-UMP <=> Uridine. 3'-UMP + H2O <=> Uridine + Orthophosphate (R01877, EC 3.1.3.6). Catalysed by 2',3'-cyclic-nucleotide 2'-phosphodiesterase / 3'-nucleotidase: NAF01_08020, NAF01_11985; 2',3'-cyclic-nucleotide 2'-phosphodiesterase / 3'-nucleotidase / 5'-nucleotidase: NAF01_04870, NAF01_22975.
* Carbamate <=> Carbamoyl phosphate. ATP + Carbamate <=> ADP + Carbamoyl phosphate (R01395, EC 6.3.5.5). Catalysed by carbamoyl-phosphate synthase large subunit: NAF01_07125, carB; carbamoyl-phosphate synthase small subunit: NAF01_07120, NAF01_08850.
* D-Allose 6-phosphate <=> D-Allulose 6-phosphate (R09030, EC 5.3.1.6). Catalysed by ribose 5-phosphate isomerase B: rpiB.
* L-Selenocysteine <=> L-Alanine + Hydrogen selenide. L-Selenocysteine + Reduced acceptor <=> Hydrogen selenide + L-Alanine + Acceptor (R03599, EC 4.4.1.16). Catalysed by cysteine desulfurase / selenocysteine lyase: NAF01_21535.
* Hydrogen selenide <=> Selenophosphoric acid. ATP + Hydrogen selenide + H2O <=> AMP + Selenophosphoric acid + Orthophosphate (R03595, EC 2.7.9.3). Catalysed by selenide, water dikinase: selD (NAF01_11250).
* Selenophosphoric acid <=> L-Selenocysteinyl-tRNA(Sec). L-Seryl-tRNA(Sec) + Selenophosphoric acid <=> L-Selenocysteinyl-tRNA(Sec) + Orthophosphate (R08219, EC 2.9.1.1). Catalysed by L-seryl-tRNA(Ser) seleniumtransferase: selA (NAF01_10900).
* Glutaminyl-tRNA <=> L-Glutamine. ATP + L-Glutamine + tRNA(Gln) <=> AMP + Diphosphate + Glutaminyl-tRNA (R03652, EC 6.1.1.18). Catalysed by glutaminyl-tRNA synthetase: NAF01_02140.
* Aminoacetone <=> Methylglyoxal. Aminoacetone + H2O + Oxygen <=> Methylglyoxal + Ammonia + Hydrogen peroxide (R02529, EC 1.4.3.4). Catalysed by monoamine oxidase: NAF01_15125.
* Phylloquinone <=> Phylloquinol. Phylloquinone + NADH + H+ <=> Phylloquinol + NAD+ (R03816, EC 1.6.5.2). Catalysed by NAD(P)H dehydrogenase (quinone): wrbA; NAD(P)H dehydrogenase (quinone): NAF01_14200.
* Glutaminyl-tRNA <=> L-Glutamyl-tRNA(Gln). Glutaminyl-tRNA + L-Glutamate + Orthophosphate + ADP <=> L-Glutamyl-tRNA(Gln) + L-Glutamine + ATP + H2O (R03905, EC 6.3.5.7). Catalysed by aspartyl-tRNA(Asn)/glutamyl-tRNA(Gln) amidotransferase subunit A: gatA (NAF01_01925); aspartyl-tRNA(Asn)/glutamyl-tRNA(Gln) amidotransferase subunit B: gatB (NAF01_01930); aspartyl-tRNA(Asn)/glutamyl-tRNA(Gln) amidotransferase subunit C: gatC (NAF01_01920).
* L-Glutamyl-tRNA(Gln) <=> L-Glutamate. ATP + L-Glutamate + tRNA(Gln) <=> AMP + Diphosphate + L-Glutamyl-tRNA(Gln) (R03651, EC 6.1.1.24). Catalysed by nondiscriminating glutamyl-tRNA synthetase: gltX.
* 2',3'-Cyclic CMP <=> 3'-CMP. 2',3'-Cyclic CMP + H2O <=> 3'-CMP (R03929, EC 3.1.4.16). Catalysed by 2',3'-cyclic-nucleotide 2'-phosphodiesterase / 3'-nucleotidase: NAF01_08020, NAF01_11985; 2',3'-cyclic-nucleotide 2'-phosphodiesterase / 3'-nucleotidase / 5'-nucleotidase: NAF01_04870, NAF01_22975; 2',3'-cyclic-nucleotide 2'-phosphodiesterase: NAF01_09590.
* 3'-CMP <=> Cytidine. 3'-CMP + H2O <=> Cytidine + Orthophosphate (R02370, EC 3.1.3.6). Catalysed by 2',3'-cyclic-nucleotide 2'-phosphodiesterase / 3'-nucleotidase: NAF01_08020, NAF01_11985; 2',3'-cyclic-nucleotide 2'-phosphodiesterase / 3'-nucleotidase / 5'-nucleotidase: NAF01_04870, NAF01_22975.
* 3-Hydroxyisovaleryl-CoA <=> 3-Methylcrotonyl-CoA. 3-Hydroxyisovaleryl-CoA <=> 3-Methylcrotonyl-CoA + H2O (R04137, EC 4.2.1.17). Catalysed by enoyl-CoA hydratase: NAF01_10745.
* (2S,3S)-3-Hydroxy-2-methylbutanoyl-CoA <=> 2-Methylbut-2-enoyl-CoA. (2S,3S)-3-Hydroxy-2-methylbutanoyl-CoA <=> 2-Methylbut-2-enoyl-CoA + H2O (R04204, EC 4.2.1.17). Catalysed by enoyl-CoA hydratase: NAF01_10745.
* 2-Methylbut-2-enoyl-CoA <=> (S)-2-Methylbutanoyl-CoA. (S)-2-Methylbutanoyl-CoA + Acceptor <=> 2-Methylbut-2-enoyl-CoA + Reduced acceptor (R03172, EC 1.3.8.1, 1.3.8.7). Catalysed by butyryl-CoA dehydrogenase: NAF01_24010; acyl-CoA dehydrogenase: NAF01_12805, NAF01_15950.
* 5-Hydroxyindoleacetaldehyde <=> 5-Hydroxyindoleacetate. 5-Hydroxyindoleacetaldehyde + NAD+ + H2O <=> 5-Hydroxyindoleacetate + H+ + NADH (R04903, EC 1.2.1.3). Catalysed by aldehyde dehydrogenase (NAD+): NAF01_11550, NAF01_12425, NAF01_21970.
* 5-Hydroxykynurenamine <=> 4,6-Dihydroxyquinoline. 5-Hydroxykynurenamine + H2O + Oxygen <=> 4,6-Dihydroxyquinoline + Ammonia + Hydrogen peroxide + H2O (R04908, EC 1.4.3.4). Catalysed by monoamine oxidase: NAF01_15125.
* L-Selenocysteine <=> L-Selenocystathionine. O-Phosphorylhomoserine + L-Selenocysteine <=> L-Selenocystathionine + Orthophosphate (R04944, EC 2.5.1.48). Catalysed by cystathionine gamma-synthase: NAF01_11755.
* L-Selenocystathionine <=> Selenohomocysteine. L-Selenocystathionine + H2O <=> Selenohomocysteine + Ammonia + Pyruvate (R04941, EC 4.4.1.13). Catalysed by cysteine-S-conjugate beta-lyase: metC; cysteine-S-conjugate beta-lyase: NAF01_21145, NAF01_22820.
* Selenohomocysteine <=> L-Selenomethionine. Selenohomocysteine + 5-Methyltetrahydropteroyltri-L-glutamate <=> L-Selenomethionine + Tetrahydropteroyltri-L-glutamate (R09365, EC 2.1.1.13). Catalysed by 5-methyltetrahydrofolate--homocysteine methyltransferase: metH; methionine synthase / methylenetetrahydrofolate reductase (NADH): NAF01_11765.
* L-Selenomethionine <=> Methaneselenol. L-Selenomethionine + H2O <=> Methaneselenol + Ammonia + 2-Oxobutanoate (R04770, EC 4.4.1.11). Catalysed by methionine-gamma-lyase: megL.
* L-Selenomethionine <=> Selenomethionyl-tRNA(Met). ATP + L-Selenomethionine + tRNA(Met) <=> AMP + Diphosphate + Selenomethionyl-tRNA(Met) (R04773, EC 6.1.1.10). Catalysed by methionyl-tRNA synthetase: metG (NAF01_00245).
* L-Selenocysteine <=> L-Selenocystathionine. O-Succinyl-L-homoserine + L-Selenocysteine <=> L-Selenocystathionine + Succinate (R04946, EC 2.5.1.48). Catalysed by cystathionine gamma-synthase: NAF01_11755.
* 2',3'-Cyclic GMP <=> Guanosine 3'-phosphate. 2',3'-Cyclic GMP + H2O <=> Guanosine 3'-phosphate (R05135, EC 3.1.4.16). Catalysed by 2',3'-cyclic-nucleotide 2'-phosphodiesterase / 3'-nucleotidase: NAF01_08020, NAF01_11985; 2',3'-cyclic-nucleotide 2'-phosphodiesterase / 3'-nucleotidase / 5'-nucleotidase: NAF01_04870, NAF01_22975; 2',3'-cyclic-nucleotide 2'-phosphodiesterase: NAF01_09590.
* Guanosine 3'-phosphate <=> Guanosine. Guanosine 3'-phosphate + H2O <=> Guanosine + Orthophosphate (R02148, EC 3.1.3.6). Catalysed by 2',3'-cyclic-nucleotide 2'-phosphodiesterase / 3'-nucleotidase: NAF01_08020, NAF01_11985; 2',3'-cyclic-nucleotide 2'-phosphodiesterase / 3'-nucleotidase / 5'-nucleotidase: NAF01_04870, NAF01_22975.
* trans-3-Chloroacrylic acid <=> trans-3-Chloroallyl aldehyde. trans-3-Chloroallyl aldehyde + H2O <=> trans-3-Chloroacrylic acid + 2 H+ (R05237, EC 1.2.1.3). Catalysed by aldehyde dehydrogenase (NAD+): NAF01_11550, NAF01_12425, NAF01_21970.
* trans-3-Chloroallyl aldehyde <=> trans-3-Chloro-2-propene-1-ol. trans-3-Chloro-2-propene-1-ol + NAD+ <=> trans-3-Chloroallyl aldehyde + NADH + H+ (R05233, EC 1.1.1.1). Catalysed by S-(hydroxymethyl)glutathione dehydrogenase / alcohol dehydrogenase: NAF01_04855, NAF01_11345, NAF01_14180.
* cis-3-Chloroacrylic acid <=> cis-3-Chloroallyl aldehyde. cis-3-Chloroallyl aldehyde + H2O <=> cis-3-Chloroacrylic acid + 2 H+ (R05238, EC 1.2.1.3). Catalysed by aldehyde dehydrogenase (NAD+): NAF01_11550, NAF01_12425, NAF01_21970.
* cis-3-Chloroallyl aldehyde <=> cis-3-Chloro-2-propene-1-ol. cis-3-Chloro-2-propene-1-ol + NAD+ <=> cis-3-Chloroallyl aldehyde + NADH + H+ (R05234, EC 1.1.1.1). Catalysed by S-(hydroxymethyl)glutathione dehydrogenase / alcohol dehydrogenase: NAF01_04855, NAF01_11345, NAF01_14180.
* Chloroacetic acid <=> Chloroacetaldehyde. Chloroacetaldehyde + NAD+ + H2O <=> Chloroacetic acid + NADH + H+ (R05286, EC 1.2.1.3). Catalysed by aldehyde dehydrogenase (NAD+): NAF01_11550, NAF01_12425, NAF01_21970.
* Adipyl-CoA <=> 5-Carboxy-2-pentenoyl-CoA. Adipyl-CoA + FAD <=> 5-Carboxy-2-pentenoyl-CoA + FADH2 (R06943, EC 1.3.99.-). Catalysed by acyl-CoA dehydrogenase: NAF01_23085.
* 4-Chlorocatechol <=> 5-Chloro-2-hydroxymuconic semialdehyde. 4-Chlorocatechol + Oxygen <=> 5-Chloro-2-hydroxymuconic semialdehyde (R05406, EC 1.13.11.2). Catalysed by catechol 2,3-dioxygenase: NAF01_15250.
* D-Sorbitol <=> Sorbitol 6-phosphate. Protein N(pi)-phospho-L-histidine + D-Sorbitol <=> Protein histidine + Sorbitol 6-phosphate (R05820, EC 2.7.1.198). Catalysed by glucitol/sorbitol PTS system EIIA component: NAF01_02430, NAF01_23200; glucitol/sorbitol PTS system EIIB component: NAF01_02425, NAF01_23215; glucitol/sorbitol PTS system EIIC component: NAF01_02420, NAF01_23220.
* Sorbitol 6-phosphate <=> D-Fructose 6-phosphate. Sorbitol 6-phosphate + NAD+ <=> D-Fructose 6-phosphate + NADH + H+ (R07133, EC 1.1.1.140). Catalysed by sorbitol-6-phosphate 2-dehydrogenase: NAF01_02405.
* L-Allothreonine <=> Glycine. L-Allothreonine <=> Glycine + Acetaldehyde (R06171, EC 4.1.2.48). Catalysed by threonine aldolase: ltaE.
* (R,R)-Tartaric acid <=> 2-Hydroxy-3-oxosuccinate. (R,R)-Tartaric acid + NAD+ <=> 2-Hydroxy-3-oxosuccinate + NADH + H+ (R06180, EC 1.1.1.93). Catalysed by tartrate dehydrogenase/decarboxylase / D-malate dehydrogenase: NAF01_03065, NAF01_23055.
* (R)-Lipoate <=> Lipoyl-AMP. ATP + (R)-Lipoate <=> Diphosphate + Lipoyl-AMP (R07770, EC 6.3.1.20). Catalysed by lipoate---protein ligase: NAF01_06775.
* scyllo-Inositol <=> 2,4,6/3,5-Pentahydroxycyclohexanone. scyllo-Inositol + NADP+ <=> 2,4,6/3,5-Pentahydroxycyclohexanone + NADPH + H+ (R09954, EC 1.1.1.-). Catalysed by scyllo-inositol 2-dehydrogenase (NADP+): NAF01_12565.
* 2-Furoate <=> 2-Furoyl-CoA. ATP + 2-Furoate + CoA <=> AMP + Diphosphate + 2-Furoyl-CoA (R02986, EC 6.2.1.31). Catalysed by 2-furoate---CoA ligase: NAF01_14270, NAF01_14310.
* 2-Furoyl-CoA <=> S-(5-Hydroxy-2-furoyl)-CoA. 2-Furoyl-CoA + Acceptor + H2O <=> S-(5-Hydroxy-2-furoyl)-CoA + Reduced acceptor (R02987, EC 1.3.99.8). Catalysed by 2-furoyl-CoA dehydrogenase large subunit: NAF01_14290.
* 2-Oxoglutaryl-CoA <=> 2-Oxoglutarate. 2-Oxoglutaryl-CoA + H2O <=> 2-Oxoglutarate + CoA (R10210). Catalysed by 2-oxoglutaroyl-CoA hydrolase: NAF01_14265.
* Maltose 6'-phosphate <=> Maltose. Maltose 6'-phosphate + H2O <=> Maltose + Orthophosphate (R10486, EC 3.1.3.90). Catalysed by maltose 6'-phosphate phosphatase: NAF01_07480.
* (S)-2-Aminobutanoate <=> 2-Oxobutanoate. (S)-2-Aminobutanoate + 2-Oxoglutarate <=> 2-Oxobutanoate + L-Glutamate (R10991, EC 2.6.1.42). Catalysed by branched-chain amino acid aminotransferase: NAF01_11290.
* (R)-Lipoate <=> Enzyme N6-(lipoyl)lysine. ATP + (R)-Lipoate + [Lipoyl-carrier protein]-L-lysine <=> Protein N6-(lipoyl)lysine + AMP + Diphosphate (R11143, EC 6.3.1.20). Catalysed by lipoate---protein ligase: NAF01_06775.
* Isomaltose <=> D-Glucose. Isomaltose + H2O <=> alpha-D-Glucose + D-Glucose (R01718, EC 3.2.1.10). Catalysed by oligo-1,6-glucosidase: NAF01_07705, NAF01_10410, NAF01_10415, NAF01_23410.
* Acyl-[acyl-carrier protein] <=> Acyl phosphate. Acyl-[acyl-carrier protein] + Orthophosphate <=> Acyl phosphate + Acyl-carrier protein (R12240, EC 2.3.1.274). Catalysed by phosphate acyltransferase: plsX (NAF01_08995).
* (R)-Lipoate <=> Lipoylprotein. ATP + (R)-Lipoate + Glycine cleavage system H <=> Lipoylprotein + AMP + Diphosphate (R12433, EC 6.3.1.20). Catalysed by lipoate---protein ligase: NAF01_06775.
* Dihydrolipoate <=> Dihydrolipoyl-AMP. ATP + Dihydrolipoate <=> Dihydrolipoyl-AMP + Diphosphate (R12434). Catalysed by lipoate---protein ligase: NAF01_06775.
* Acyl-[acyl-carrier protein] + Malonyl-[acyl-carrier protein] <=> 3-Oxoacyl-[acyl-carrier protein] + CO2 + Acyl-carrier protein (R02768, EC 2.3.1.179). Catalysed by 3-oxoacyl-[acyl-carrier-protein] synthase II: fabF.

[Other genes on the map]
* atpB (NAF01_23810): F0F1 ATP synthase subunit A [K02108]
* NAF01_23800: F0F1 ATP synthase subunit B [K02109]
* atpE (NAF01_23805): F0F1 ATP synthase subunit C [K02110]
* atpA (NAF01_23790): F0F1 ATP synthase subunit alpha [K02111; EC 7.1.2.2, 7.2.2.1]
* atpD (NAF01_23780): F0F1 ATP synthase subunit beta [K02112; EC 7.1.2.2, 7.2.2.1]
* NAF01_23795: F0F1 ATP synthase subunit delta [K02113]
* NAF01_23775: F0F1 ATP synthase subunit epsilon [K02114]
* NAF01_23785: F0F1 ATP synthase subunit gamma [K02115]
* NAF01_02635: cbb3-type cytochrome c oxidase subunit I [K02274; EC 7.1.1.9]
* NAF01_04670: cbb3-type cytochrome c oxidase subunit I [K02274; EC 7.1.1.9]
* ctaD (NAF01_08470): cytochrome c oxidase subunit I [K02274; EC 7.1.1.9]
* NAF01_17220: b(o/a)3-type cytochrome-c oxidase subunit 1 [K02274; EC 7.1.1.9]
* NAF01_02630: cytochrome c oxidase subunit II [K02275; EC 7.1.1.9]
* NAF01_04665: cytochrome c oxidase subunit II [K02275; EC 7.1.1.9]
* coxB (NAF01_08465): cytochrome c oxidase subunit II [K02275; EC 7.1.1.9]
* NAF01_17215: cytochrome c oxidase subunit II [K02275; EC 7.1.1.9]
* NAF01_08475: cytochrome (ubi)quinol oxidase subunit III [K02276; EC 7.1.1.9]
* ctaF (NAF01_08480): cytochrome c oxidase subunit IVB [K02277; EC 7.1.1.9]
* nagB (NAF01_03110): glucosamine-6-phosphate deaminase [K02564; EC 3.5.99.6]
* nagB (NAF01_12965): glucosamine-6-phosphate deaminase [K02564; EC 3.5.99.6]
* nagB (NAF01_22100): glucosamine-6-phosphate deaminase [K02564; EC 3.5.99.6]
* NAF01_20190: penicillin-binding protein [K03693]
* NAF01_21355: NAD(P)/FAD-dependent oxidoreductase [K03885; EC 1.6.5.9]
* NAF01_21380: NAD(P)/FAD-dependent oxidoreductase [K03885; EC 1.6.5.9]
* NAF01_17505: ubiquinol-cytochrome c reductase iron-sulfur subunit [K03886; EC 7.1.1.8]
* NAF01_17500: cytochrome b6 [K03887; EC 7.1.1.8]
* NAF01_17495: c-type cytochrome [K03888; EC 7.1.1.8]
* NAF01_17375: PBP1A family penicillin-binding protein [K05366; EC 2.4.99.28, 3.4.16.4]
* NAF01_00080: D-alanyl-D-alanine carboxypeptidase [K07258; EC 3.4.16.4]
* NAF01_11590: D-alanyl-D-alanine carboxypeptidase [K07258; EC 3.4.16.4]
* NAF01_17840: D-alanyl-D-alanine carboxypeptidase [K07258; EC 3.4.16.4]
* NAF01_17930: D-alanyl-D-alanine carboxypeptidase [K07258; EC 3.4.16.4]
* dacB (NAF01_11370): D-alanyl-D-alanine carboxypeptidase/D-alanyl-D-alanine-endopeptidase [K07259; EC 3.4.16.4, 3.4.21.-]
* NAF01_16740: M15 family metallopeptidase [K07260; EC 3.4.17.14]
* NAF01_08680: stage V sporulation protein D [K08384]
* NAF01_08675: penicillin-binding protein [K08724]
* NAF01_06390: penicillin-binding protein 1A [K12555; EC 2.4.99.28, 3.4.16.4]
* NAF01_11420: PBP1A family penicillin-binding protein [K12555; EC 2.4.99.28, 3.4.16.4]
* NAF01_05705: DoxX family protein [K16937; EC 1.8.5.2]
* NAF01_24085: PBP1A family penicillin-binding protein [K21464; EC 2.4.99.28, 3.4.16.4]
* NAF01_16230: penicillin-binding protein 2 [K21465]
* NAF01_18630: penicillin-binding protein 2 [K21465]
* pbp4b (NAF01_20055): penicillin binding protein PBP4B [K21469; EC 3.4.16.4]
* NAF01_23830: serine hydrolase [K21469; EC 3.4.16.4]
* asbD (NAF01_02375): petrobactin biosynthesis protein AsbD [K24111]

[Modules complete in this genome]
* Lysine biosynthesis, DAP aminotransferase pathway, aspartate => lysine (M00527)
* Valine/isoleucine biosynthesis, pyruvate => valine / 2-oxobutanoate => isoleucine (M00019)
* Cysteine biosynthesis, serine => cysteine (M00021)
* Shikimate pathway, phosphoenolpyruvate + erythrose-4P => chorismate (M00022)
* Tryptophan biosynthesis, chorismate => tryptophan (M00023)
* Riboflavin biosynthesis, plants and bacteria, GTP => riboflavin/FMN/FAD (M00125)
* Tetrahydrofolate biosynthesis, GTP => THF (M00126)
* C10-C20 isoprenoid biosynthesis, bacteria (M00364)
* Histidine biosynthesis, PRPP => histidine (M00026)
* Ornithine biosynthesis, glutamate => ornithine (M00028)
* De novo purine biosynthesis, PRPP + glutamine => IMP (M00048)
* Adenine ribonucleotide biosynthesis, IMP => ADP,ATP (M00049)
* Guanine ribonucleotide biosynthesis, IMP => GDP,GTP (M00050)
* Pyrimidine ribonucleotide biosynthesis, UMP => UDP/UTP,CDP/CTP (M00052)
* Deoxyribonucleotide biosynthesis, ADP/GDP/CDP/UDP => dATP/dGTP/dCTP/dUTP (M00053)
* Methionine salvage pathway (M00034)
* beta-Oxidation, acyl-CoA synthesis (M00086)
* Polyamine biosynthesis, arginine => agmatine => putrescine => spermidine (M00133)
* GABA biosynthesis, eukaryotes, putrescine => GABA (M00135)
* C1-unit interconversion, prokaryotes (M00140)
* Formaldehyde assimilation, ribulose monophosphate pathway (M00345)
* Histidine degradation, histidine => N-formiminoglutamate => glutamate (M00045)
* Citrate cycle, first carbon oxidation, oxaloacetate => 2-oxoglutarate (M00010)
* Citrate cycle, second carbon oxidation, 2-oxoglutarate => oxaloacetate (M00011)
* Glyoxylate cycle (M00012)
* Glycolysis, core module involving three-carbon compounds (M00002)
* Gluconeogenesis, oxaloacetate => fructose-6P (M00003)
* Pentose phosphate pathway (Pentose phosphate cycle) (M00004)
* PRPP biosynthesis, ribose-5P => PRPP (M00005)
* Pentose phosphate pathway, oxidative phase, glucose-6P => ribulose-5P (M00006)
* Glycolysis (Embden-Meyerhof pathway), glucose => pyruvate (M00001)
* NAD biosynthesis, aspartate => quinolinate => NAD (M00115)
* Menaquinone biosynthesis, chorismate (+ polyprenyl-PP) => menaquinol (M00116)
* Pantothenate biosynthesis, valine/L-aspartate => pantothenate (M00119)
* Lysine biosynthesis, acetyl-DAP pathway, aspartate => lysine (M00525)
* Pentose phosphate pathway, non-oxidative phase, fructose-6P => ribose-5P (M00007)
* Citrate cycle (TCA cycle, Krebs cycle) (M00009)
* Proline biosynthesis, glutamate => proline (M00015)
* Methionine biosynthesis, aspartate => homoserine => methionine (M00017)
* Threonine biosynthesis, aspartate => homoserine => threonine (M00018)
* Coenzyme A biosynthesis, pantothenate => CoA (M00120)
* C5 isoprenoid biosynthesis, non-mevalonate pathway (M00096)
* Assimilatory sulfate reduction, sulfate => H2S (M00176)
* Cytochrome bc1 complex respiratory unit (M00151)
* Cytochrome c oxidase, prokaryotes (M00155)
* UDP-Glc biosynthesis, Glc => UDP-Glc (M00549)
* Glycine cleavage system (M00621)
* Cytochrome aa3-600 menaquinol oxidase (M00416)
* Isoleucine biosynthesis, threonine => 2-oxobutanoate => isoleucine (M00570)
* F-type ATPase, prokaryotes and chloroplasts (M00157)
* Phosphate acetyltransferase-acetate kinase pathway, acetyl-CoA => acetate (M00579)
* Pentose phosphate pathway, archaea, fructose-6P => ribose-5P (M00580)
* Leucine biosynthesis, 2-oxoisovalerate => 2-oxoisocaproate (M00432)
* Fatty acid biosynthesis, initiation (M00082)
* Fatty acid biosynthesis, elongation (M00083)
* Pyruvate oxidation, pyruvate => acetyl-CoA (M00307)
* Cysteine biosynthesis, methionine => cysteine (M00609)
* beta-Oxidation (M00087)
* Phosphatidylethanolamine (PE) biosynthesis, PA => PS => PE (M00093)
* Arginine biosynthesis, ornithine => arginine (M00844)
* Siroheme biosynthesis, glutamyl-tRNA => siroheme (M00846)
* dTDP-L-Rha biosynthesis, Glc-1P => dTDP-L-Rha (M00793)
* Glycogen biosynthesis, glucose-1P => glycogen/starch (M00854)
* Lipoic acid biosynthesis, animals and bacteria, octanoyl-ACP => dihydrolipoyl-H => dihydrolipoyl-E2 (M00883)
* Molybdenum cofactor biosynthesis, GTP => molybdenum cofactor (M00880)
* Proline degradation, proline => glutamate (M00970)
* Proline metabolism (M00972)
* Heme biosynthesis, bacteria, glutamyl-tRNA => coproporphyrin III => heme (M00926)
* UDP-GlcNAc biosynthesis, prokaryotes, Fru-6P => UDP-GlcNAc (M00909)
* Pyridoxal phosphate biosynthesis, R5P + glyceraldehyde-3P + glutamine => pyridoxal-P (M00916)
* Thiamine salvage pathway, HMP/HET => TMP (M00899)
* UDP-MurNAc biosynthesis, Fru-6P => UDP-MurNAc (M00995)
* GDP-L-Fuc biosynthesis, GDP-Man => GDP-L-Fuc (M01016)
* PreQ1 biosynthesis, GTP => 7-Aminomethyl-7-deazaguanine (M00988)
* Petrobactin biosynthesis, spermidine => petrobactin (M01060)

[Related pathways]
* Glycolysis / Gluconeogenesis; Citrate cycle (TCA cycle); Pentose phosphate pathway; Pentose and glucuronate interconversions; Fructose and mannose metabolism; Galactose metabolism; Ascorbate and aldarate metabolism; Fatty acid biosynthesis; Fatty acid degradation; Ubiquinone and other terpenoid-quinone biosynthesis; Oxidative phosphorylation; Arginine biosynthesis; Purine metabolism; Pyrimidine metabolism; Alanine, aspartate and glutamate metabolism; Glycine, serine and threonine metabolism; Monobactam biosynthesis; Cysteine and methionine metabolism; Valine, leucine and isoleucine degradation; Valine, leucine and isoleucine biosynthesis; Lysine biosynthesis; Lysine degradation; Penicillin and cephalosporin biosynthesis; Arginine and proline metabolism; Carbapenem biosynthesis; Histidine metabolism; Tyrosine metabolism; Phenylalanine metabolism; Benzoate degradation; Furfural degradation; Tryptophan metabolism; Phenylalanine, tyrosine and tryptophan biosynthesis; Novobiocin biosynthesis; beta-Alanine metabolism; Taurine and hypotaurine metabolism; Selenocompound metabolism; Cyanoamino acid metabolism; D-Amino acid metabolism; Glutathione metabolism; Starch and sucrose metabolism; Amino sugar and nucleotide sugar metabolism; Streptomycin biosynthesis; Polyketide sugar unit biosynthesis; Acarbose and validamycin biosynthesis; Lipopolysaccharide biosynthesis; O-Antigen nucleotide sugar biosynthesis; O-Antigen repeat unit biosynthesis; Exopolysaccharide biosynthesis; Peptidoglycan biosynthesis; Teichoic acid biosynthesis; Glycerolipid metabolism; Inositol phosphate metabolism; Glycerophospholipid metabolism; alpha-Linolenic acid metabolism; Pyruvate metabolism; Dioxin degradation; Xylene degradation; Chloroalkane and chloroalkene degradation; Naphthalene degradation; Aminobenzoate degradation; Glyoxylate and dicarboxylate metabolism; Propanoate metabolism; Styrene degradation; Butanoate metabolism; C5-Branched dibasic acid metabolism; One carbon pool by folate; Methane metabolism; Thiamine metabolism; Riboflavin metabolism; Vitamin B6 metabolism; Nicotinate and nicotinamide metabolism; Pantothenate and CoA biosynthesis; Biotin metabolism; Lipoic acid metabolism; Folate biosynthesis; Porphyrin metabolism; Terpenoid backbone biosynthesis; Pinene, camphor and geraniol degradation; Nitrogen metabolism; Sulfur metabolism; Caprolactam degradation; Biosynthesis of various plant secondary metabolites; Biosynthesis of unsaturated fatty acids; Biosynthesis of siderophore group nonribosomal peptides
